Cardiolipin Biosynthesis CL(13:0/i-13:0/i-16:0/17:0) (SMP0197290)

Organism: Homo sapiens
Category: Metabolic

Description
Cardiolipin (CL) is an important component of the inner mitochondrial membrane where it constitutes about 20% of the total lipid composition. It is essential for the optimal function of numerous enzymes that are involved in mitochondrial energy metabolism (Wikipedia). Cardiolipin biosynthesis occurs mainly in the mitochondria, but there also exists an alternative synthesis route for CDP-diacylglycerol that takes place in the endoplasmic reticulum. This second route may supplement this pathway. All membrane-localized enzymes are coloured dark green in the image. First, dihydroxyacetone phosphate (or glycerone phosphate) from glycolysis is used by the cytosolic enzyme glycerol-3-phosphate dehydrogenase [NAD(+)] to synthesize sn-glycerol 3-phosphate. Second, the mitochondrial outer membrane enzyme glycerol-3-phosphate acyltransferase esterifies an acyl-group to the sn-1 position of sn-glycerol 3-phosphate to form 1-acyl-sn-glycerol 3-phosphate (lysophosphatidic acid or LPA). Third, the enzyme 1-acyl-sn-glycerol-3-phosphate acyltransferase converts LPA into phosphatidic acid (PA or 1,2-diacyl-sn-glycerol 3-phosphate) by esterifying an acyl-group to the sn-2 position of the glycerol backbone. PA is then transferred to the inner mitochondrial membrane to continue cardiolipin synthesis. Fourth, magnesium-dependent phosphatidate cytidylyltransferase catalyzes the conversion of PA into CDP-diacylglycerol. Fifth, CDP-diacylglycerol--glycerol-3-phosphate 3-phosphatidyltransferase synthesizes phosphatidylglycerophosphate (PGP). Sixth, phosphatidylglycerophosphatase and protein-tyrosine phosphatase dephosphorylates PGP to form phosphatidylglycerol (PG). Last, cardiolipin synthase catalyzes the synthesis of cardiolipin by transferring a phosphatidyl group from a second CDP-diacylglycerol to PG. It requires a divalent metal cation cofactor.

Reactions among these elements
1. Dihydroxyacetone phosphate + NADH => Glycerol 3-phosphate + NAD; catalyst: Glycerol-3-phosphate dehydrogenase [NAD(+)], cytoplasmic (GPD1)

Proteins
Glycerol-3-phosphate dehydrogenase [NAD(+)], cytoplasmic (GPD1, P21695); 1-Acyl-sn-glycerol-3-phosphate acyltransferase epsilon (AGPAT5, Q9NUQ2); Phosphatidate cytidylyltransferase 2 (CDS2, O95674); CDP-diacylglycerol--glycerol-3-phosphate 3-phosphatidyltransferase, mitochondrial (PGS1, Q32NB8); Phosphatidylglycerophosphatase and protein-tyrosine phosphatase 1 (PTPMT1, Q8WUK0); Cardiolipin synthase (CRLS1, Q9UJA2); Glycerol-3-phosphate acyltransferase

Genes in the diagram
GPAM

Metabolites
Coenzyme A; Cytidine monophosphate; Cytidine triphosphate; Dihydroxyacetone phosphate; Glycerol 3-phosphate; Hydrogen Ion; Isotridecanoyl-CoA; NAD; NADH; PG(16:0/16:0); Phosphate; Pyrophosphate; Tridecanoyl-CoA; Water

References
PMID 16678169, PMID 21173190, PMID 22409430, PMID 18238778, PMID 16460752, PMID 24549054, PMID 7772607, PMID 14702039, PMID 17974005